Pathway: Phenylalanine, tyrosine and tryptophan biosynthesis - Glutamicibacter sp. M10
KEGG pathway glm00400
Organism: Glutamicibacter sp. M10 (Prokaryotes > Bacteria > Actinomycetota > Glutamicibacter)
Genes are placed on KEGG's reference pathway by orthology. The organism may not use every step.
Only part of this genome's gene assignments is listed here.
Class: Metabolism > Amino acid metabolism

[Reactions]
- 3-Dehydroquinate <=> 3-Dehydroshikimate. 3-Dehydroquinate <=> 3-Dehydroshikimate + H2O (R03084, EC 4.2.1.10). Catalysed by 3-dehydroquinate dehydratase II: aroQ (N6V40_07130).
- 5-O-(1-Carboxyvinyl)-3-phosphoshikimate => Chorismate. 5-O-(1-Carboxyvinyl)-3-phosphoshikimate <=> Chorismate + Orthophosphate (R01714, EC 4.2.3.5). Catalysed by chorismate synthase: aroC (N6V40_11465).
- Anthranilate <=> N-(5-Phospho-D-ribosyl)anthranilate. N-(5-Phospho-D-ribosyl)anthranilate + Diphosphate <=> Anthranilate + 5-Phospho-alpha-D-ribose 1-diphosphate (R01073, EC 2.4.2.18). Catalysed by anthranilate phosphoribosyltransferase: trpD (N6V40_11765).
- N-(5-Phospho-D-ribosyl)anthranilate <=> 1-(2-Carboxyphenylamino)-1-deoxy-D-ribulose 5-phosphate (R03509, EC 5.3.1.24). Catalysed by phosphoribosyl isomerase A: priA (N6V40_14495).
- Indoleglycerol phosphate <=> L-Tryptophan. L-Serine + Indoleglycerol phosphate <=> L-Tryptophan + D-Glyceraldehyde 3-phosphate + H2O (R02722, EC 4.2.1.20). Catalysed by tryptophan synthase alpha chain: trpA (N6V40_09960).
- Indoleglycerol phosphate <=> Indole. Indoleglycerol phosphate <=> Indole + D-Glyceraldehyde 3-phosphate (R02340, EC 4.2.1.20). Catalysed by tryptophan synthase alpha chain: trpA.
- Indole => L-Tryptophan. L-Serine + Indole <=> L-Tryptophan + H2O (R00674, EC 4.2.1.20). Catalysed by tryptophan synthase alpha chain: trpA.
